A KEGG organism pathway
Organism: Caldicellulosiruptor naganoensis (Prokaryotes > Bacteria > other Bacillota > Caldicellulosiruptor)
The steps and any description are KEGG's general ones. This genome's genes are matched to them by orthology.
Only part of this genome's gene assignments is listed here. (part 4 of 4)

Further reactions:
L-Serine <=> 5,10-Methylenetetrahydromethanopterin. L-Serine + 5,6,7,8-Tetrahydromethanopterin <=> 5,10-Methylenetetrahydromethanopterin + Glycine + H2O (R09099, EC 2.1.2.1). Catalysed by glycine hydroxymethyltransferase: OTJ99_001201.
Chitobiose <=> N-Acetyl-D-glucosamine. Chitobiose + H2O <=> 2 N-Acetyl-D-glucosamine (R00022, EC 3.2.1.52). Catalysed by hexosaminidase: OTJ99_002387.
Chitobiose <=> N-Acetyl-alpha-D-glucosamine 1-phosphate. Chitobiose + Orthophosphate <=> N-Acetyl-D-glucosamine + N-Acetyl-alpha-D-glucosamine 1-phosphate (R09942, EC 2.4.1.280). Catalysed by N,N'-diacetylchitobiose phosphorylase: OTJ99_002164.
Hydroxyproline <=> L-1-Pyrroline-3-hydroxy-5-carboxylate. Hydroxyproline + NAD+ <=> L-1-Pyrroline-3-hydroxy-5-carboxylate + NADH + H+ (R03291, EC 1.5.1.2). Catalysed by pyrroline-5-carboxylate reductase: proC.
Hydroxyproline <=> L-1-Pyrroline-3-hydroxy-5-carboxylate. Hydroxyproline + NADP+ <=> L-1-Pyrroline-3-hydroxy-5-carboxylate + NADPH + H+ (R03293, EC 1.5.1.2). Catalysed by pyrroline-5-carboxylate reductase: proC.
alpha-D-Ribose 1-phosphate <=> D-Ribose 5-phosphate (R01057, EC 5.4.2.7). Catalysed by phosphopentomutase: OTJ99_000939.
UMP <=> UTP. UTP + H2O <=> UMP + Diphosphate (R00662, EC 3.6.1.9). Catalysed by nucleoside triphosphate diphosphatase: mazG.
UMP <=> Uracil. UMP + Diphosphate <=> Uracil + 5-Phospho-alpha-D-ribose 1-diphosphate (R00966, EC 2.4.2.9). Catalysed by uracil phosphoribosyltransferase: upp (OTJ99_000541); pyrimidine operon attenuation protein / uracil phosphoribosyltransferase: pyrR (OTJ99_001369).
UMP <=> Uridine. UTP + Uridine <=> UDP + UMP (R00967). Catalysed by uridine kinase: OTJ99_002102.
UMP <=> Uridine. GTP + Uridine <=> GDP + UMP (R00968, EC 2.7.1.48). Catalysed by uridine kinase: OTJ99_002102.
UMP <=> Uridine. ITP + Uridine <=> IDP + UMP (R00970). Catalysed by uridine kinase: OTJ99_002102.
UMP <=> Uridine. dGTP + Uridine <=> dGDP + UMP (R01880). Catalysed by uridine kinase: OTJ99_002102.
UMP <=> Uridine. dTTP + Uridine <=> dTDP + UMP (R02097). Catalysed by uridine kinase: OTJ99_002102.
UMP <=> Uridine. dCTP + Uridine <=> dCDP + UMP (R02327). Catalysed by uridine kinase: OTJ99_002102.
UMP <=> Uridine. dUTP + Uridine <=> dUDP + UMP (R02332). Catalysed by uridine kinase: OTJ99_002102.
Thiamin diphosphate <=> Thiamin monophosphate. Thiamin diphosphate + H2O <=> Thiamin monophosphate + Orthophosphate (R00615, EC 3.6.1.-). Catalysed by ribosome biogenesis GTPase / thiamine phosphate phosphatase: rsgA.
Thiamin diphosphate <=> Thiamin triphosphate. Thiamin diphosphate + ADP <=> Thiamin triphosphate + AMP (R11319, EC 2.7.4.3). Catalysed by adenylate kinase: OTJ99_000990.
meso-2,6-Diaminoheptanedioate <=> UDP-N-acetylmuramoyl-L-alanyl-gamma-D-glutamyl-meso-2,6-diaminopimelate. ATP + UDP-N-acetylmuramoyl-L-alanyl-D-glutamate + meso-2,6-Diaminoheptanedioate <=> ADP + Orthophosphate + UDP-N-acetylmuramoyl-L-alanyl-gamma-D-glutamyl-meso-2,6-diaminopimelate (R02788, EC 6.3.2.13). Catalysed by UDP-N-acetylmuramoyl-L-alanyl-D-glutamate--2,6-diaminopimelate ligase: OTJ99_001933.
UDP-N-acetylmuramoyl-L-alanyl-gamma-D-glutamyl-meso-2,6-diaminopimelate <=> UDP-N-acetylmuramoyl-L-alanyl-D-glutamyl-6-carboxy-L-lysyl-D-alanyl-D-alanine. ATP + UDP-N-acetylmuramoyl-L-alanyl-gamma-D-glutamyl-meso-2,6-diaminopimelate + D-Alanyl-D-alanine <=> ADP + Orthophosphate + UDP-N-acetylmuramoyl-L-alanyl-D-glutamyl-6-carboxy-L-lysyl-D-alanyl-D-alanine (R04617, EC 6.3.2.10). Catalysed by UDP-N-acetylmuramoyl-tripeptide--D-alanyl-D-alanine ligase: murF (OTJ99_001932).
UDP-N-acetylmuramoyl-L-alanyl-D-glutamyl-6-carboxy-L-lysyl-D-alanyl-D-alanine <=> Undecaprenyl-diphospho-N-acetylmuramoyl-L-alanyl-D-glutamyl-meso-2,6-diaminopimeloyl-D-alanyl-D-alanine. UDP-N-acetylmuramoyl-L-alanyl-D-glutamyl-6-carboxy-L-lysyl-D-alanyl-D-alanine + di-trans,poly-cis-Undecaprenyl phosphate <=> UMP + Undecaprenyl-diphospho-N-acetylmuramoyl-L-alanyl-D-glutamyl-meso-2,6-diaminopimeloyl-D-alanyl-D-alanine (R05630, EC 2.7.8.13). Catalysed by phospho-N-acetylmuramoyl-pentapeptide-transferase: mraY (OTJ99_001931).
Undecaprenyl-diphospho-N-acetylmuramoyl-L-alanyl-D-glutamyl-meso-2,6-diaminopimeloyl-D-alanyl-D-alanine <=> Undecaprenyl-diphospho-N-acetylmuramoyl-(N-acetylglucosamine)-L-alanyl-D-glutamyl-meso-2,6-diaminopimeloyl-D-alanyl-D-alanine. Undecaprenyl-diphospho-N-acetylmuramoyl-L-alanyl-D-glutamyl-meso-2,6-diaminopimeloyl-D-alanyl-D-alanine + UDP-N-acetyl-alpha-D-glucosamine <=> Undecaprenyl-diphospho-N-acetylmuramoyl-(N-acetylglucosamine)-L-alanyl-D-glutamyl-meso-2,6-diaminopimeloyl-D-alanyl-D-alanine + UDP (R05032, EC 2.4.1.227). Catalysed by UDP-N-acetylglucosamine--N-acetylmuramyl-(pentapeptide) pyrophosphoryl-undecaprenol N-acetylglucosamine transferase: murG (OTJ99_001928).
UDP-glucose <=> D-Glucose 1-phosphate. UDP-glucose + H2O <=> UMP + D-Glucose 1-phosphate (R00287, EC 3.6.1.9). Catalysed by nucleoside triphosphate diphosphatase: mazG.
Sucrose <=> D-Glucose + D-Fructose. Sucrose + H2O <=> D-Fructose + D-Glucose (R00801, EC 3.2.1.10). Catalysed by oligo-1,6-glucosidase: OTJ99_000191.
alpha,alpha-Trehalose <=> D-Glucose. alpha,alpha-Trehalose + Orthophosphate <=> D-Glucose + beta-D-Glucose 1-phosphate (R02727, EC 2.4.1.64). Catalysed by alpha,alpha-trehalose phosphorylase: OTJ99_000337.
Cellobiose <=> D-Glucose. Cellobiose + H2O <=> 2 D-Glucose (R00306, EC 3.2.1.21). Catalysed by beta-glucosidase: OTJ99_002175; beta-glucosidase: OTJ99_002165.
Cellobiose <=> D-Glucose 1-phosphate. Cellobiose + Orthophosphate <=> D-Glucose 1-phosphate + D-Glucose (R00952, EC 2.4.1.20). Catalysed by cellobiose phosphorylase: OTJ99_002163.
Cellulose <=> Cellodextrin. Cellulose + H2O <=> Cellulose + Cellodextrin (R11307, EC 3.2.1.4). Catalysed by endoglucanase: OTJ99_000097, OTJ99_000436, OTJ99_000848.
Cellodextrin <=> Cellobiose. Cellodextrin + (n-2) H2O <=> (n-2) D-Glucose + Cellobiose (R02887, EC 3.2.1.21). Catalysed by beta-glucosidase: OTJ99_002175; beta-glucosidase: OTJ99_002165.
Cellodextrin <=> Cellobiose (R11308, EC 3.2.1.4). Catalysed by endoglucanase: OTJ99_000097, OTJ99_000436, OTJ99_000848.
beta-D-Glucoside <=> D-Glucose. beta-D-Glucoside + H2O <=> D-Glucose + ROH (R03527, EC 3.2.1.21). Catalysed by beta-glucosidase: OTJ99_002175; beta-glucosidase: OTJ99_002165.
Formylanthranilate <=> Anthranilate. Formylanthranilate + H2O <=> Formate + Anthranilate (R00988, EC 3.5.1.9). Catalysed by arylformamidase: OTJ99_002028.
Nicotinate D-ribonucleotide <=> Nicotinate. Nicotinate D-ribonucleotide + Diphosphate + ADP + Orthophosphate <=> Nicotinate + 5-Phospho-alpha-D-ribose 1-diphosphate + ATP + H2O + H+ (R01724, EC 6.3.4.21). Catalysed by nicotinate phosphoribosyltransferase: OTJ99_001837.
Nicotinate D-ribonucleotide <=> Deamino-NAD+. Deamino-NAD+ + H2O <=> AMP + Nicotinate D-ribonucleotide (R03004, EC 3.6.1.9). Catalysed by nucleoside triphosphate diphosphatase: mazG.
Nicotinate D-ribonucleoside <=> Nicotinate. Nicotinate D-ribonucleoside + Orthophosphate <=> Nicotinate + alpha-D-Ribose 1-phosphate + H+ (R02295, EC 2.4.2.1). Catalysed by purine-nucleoside phosphorylase: OTJ99_000940.
NAD+ <=> NADP+. ATP + NAD+ <=> ADP + NADP+ (R00104, EC 2.7.1.23). Catalysed by NAD+ kinase: OTJ99_001396.
dGDP <=> dGTP. dGTP + Pyruvate <=> dGDP + Phosphoenolpyruvate (R01858, EC 2.7.1.40). Catalysed by pyruvate kinase: pyk.
dGDP <=> dGMP. ATP + dGMP <=> ADP + dGDP (R02090, EC 2.7.4.8). Catalysed by guanylate kinase: gmk.
dCDP <=> dCMP. ATP + dCMP <=> ADP + dCDP (R01665, EC 2.7.4.25). Catalysed by CMP/dCMP kinase: cmk.
L-Alanine <=> D-Alanine (R00401, EC 5.1.1.1). Catalysed by alanine racemase: alr (OTJ99_000809).
Formylmethanofuran <=> Formate. Formylmethanofuran + H2O <=> Formate + Methanofuran (R08060, EC 1.2.7.12). Catalysed by formylmethanofuran dehydrogenase subunit E: OTJ99_002351.
Formate <=> CO2. Formate + NAD+ <=> H+ + CO2 + NADH (R00519, EC 1.17.1.9). Catalysed by formate dehydrogenase major subunit: OTJ99_000391.
Indole <=> L-Tryptophan. L-Serine + Indole <=> L-Tryptophan + H2O (R00674, EC 4.2.1.20). Catalysed by tryptophan synthase alpha chain: trpA; tryptophan synthase beta chain: trpB.
O-Phospho-L-serine <=> L-Cysteine. O-Phospho-L-serine + Hydrogen sulfide <=> L-Cysteine + Orthophosphate (R07274, EC 2.5.1.47). Catalysed by cysteine synthase: cysK.
Thymine <=> Thymidine. Thymidine + Orthophosphate <=> Thymine + 2-Deoxy-D-ribose 1-phosphate (R01570, EC 2.4.2.2). Catalysed by pyrimidine-nucleoside phosphorylase: OTJ99_000937.
dTTP <=> dTMP. dTTP + H2O <=> dTMP + Diphosphate (R11323, EC 3.6.1.9). Catalysed by nucleoside triphosphate diphosphatase: mazG.
Biotin <=> Biotinyl-5'-AMP. ATP + Biotin <=> Diphosphate + Biotinyl-5'-AMP (R01074, EC 6.3.4.15). Catalysed by BirA family transcriptional regulator, biotin operon repressor / biotin---[acetyl-CoA-carboxylase] ligase: OTJ99_000050.
Biotinyl-5'-AMP <=> Holo-[carboxylase]. Biotinyl-5'-AMP + Apo-[carboxylase] <=> AMP + Holo-[carboxylase] (R05145, EC 6.3.4.15). Catalysed by BirA family transcriptional regulator, biotin operon repressor / biotin---[acetyl-CoA-carboxylase] ligase: OTJ99_000050.
Urea <=> HCO3-. Urea + 2 H2O <=> HCO3- + 2 Ammonia (R13420, EC 3.5.1.5). Catalysed by urease subunit alpha: ureC (OTJ99_002315); urease subunit beta: ureB (OTJ99_002316); urease subunit gamma: ureA (OTJ99_002317).
HCO3- <=> CO2. HCO3- + H+ <=> CO2 + H2O (R10092, EC 4.2.1.1). Catalysed by carbonic anhydrase: OTJ99_000532.
Starch <=> Dextrin. Starch <=> Dextrin + Maltose (R02112, EC 3.2.1.1). Catalysed by alpha-amylase: OTJ99_000297.
Maltodextrin <=> Maltose. Maltodextrin + H2O <=> Maltose (R11262, EC 3.2.1.1). Catalysed by alpha-amylase: OTJ99_000297.
S-Adenosyl-L-homocysteine <=> S-Inosyl-L-homocysteine. S-Adenosyl-L-homocysteine + H2O <=> S-Inosyl-L-homocysteine + Ammonia (R00193, EC 3.5.4.28). Catalysed by 5-methylthioadenosine/S-adenosylhomocysteine deaminase: OTJ99_001806.
Naringenin <=> Naringenin 7-O-beta-D-glucoside. Naringenin 7-O-beta-D-glucoside + H2O <=> Naringenin + beta-D-Glucose (R13081, EC 3.2.1.21). Catalysed by beta-glucosidase: OTJ99_002175; beta-glucosidase: OTJ99_002165.
(S)-4-Hydroxymandelonitrile <=> Dhurrin. Dhurrin + H2O <=> (S)-4-Hydroxymandelonitrile + beta-D-Glucose (R10035, EC 3.2.1.21). Catalysed by beta-glucosidase: OTJ99_002175; beta-glucosidase: OTJ99_002165.
N-Acylsphingosine <=> Glucosylceramide. Glucosylceramide + H2O <=> D-Glucose + N-Acylsphingosine (R01498, EC 3.2.1.45). Catalysed by glucosylceramidase: OTJ99_002381.
Molybdoenzyme molybdenum cofactor <=> Guanylyl molybdenum cofactor. Molybdoenzyme molybdenum cofactor + GTP <=> Guanylyl molybdenum cofactor + Diphosphate (R11581, EC 2.7.7.77). Catalysed by molybdenum cofactor guanylyltransferase: OTJ99_001521.
Propanoate <=> Propanoyl phosphate. ATP + Propanoate <=> ADP + Propanoyl phosphate (R01353, EC 2.7.2.1). Catalysed by acetate kinase: OTJ99_001222.
D-Tagatose 6-phosphate <=> D-Tagatose 1,6-bisphosphate. D-Tagatose 6-phosphate + ATP <=> D-Tagatose 1,6-bisphosphate + ADP (R03236, EC 2.7.1.11). Catalysed by 6-phosphofructokinase 1: pfkA; ATP-dependent phosphofructokinase / diphosphate-dependent phosphofructokinase: OTJ99_000887.
D-Tagatose 6-phosphate <=> D-Tagatose 1,6-bisphosphate. CTP + D-Tagatose 6-phosphate <=> CDP + D-Tagatose 1,6-bisphosphate (R03237, EC 2.7.1.11). Catalysed by 6-phosphofructokinase 1: pfkA.
D-Tagatose 6-phosphate <=> D-Tagatose 1,6-bisphosphate. UTP + D-Tagatose 6-phosphate <=> UDP + D-Tagatose 1,6-bisphosphate (R03238, EC 2.7.1.11). Catalysed by 6-phosphofructokinase 1: pfkA.
D-Tagatose 6-phosphate <=> D-Tagatose 1,6-bisphosphate. ITP + D-Tagatose 6-phosphate <=> IDP + D-Tagatose 1,6-bisphosphate (R03239, EC 2.7.1.11). Catalysed by 6-phosphofructokinase 1: pfkA.
5-Hydroxy-N-formylkynurenine <=> 5-Hydroxykynurenine. 5-Hydroxy-N-formylkynurenine + H2O <=> 5-Hydroxykynurenine + Formate (R04911, EC 3.5.1.9). Catalysed by arylformamidase: OTJ99_002028.
3,4-Dihydroxymandelaldehyde <=> 3,4-Dihydroxyphenylethyleneglycol. 3,4-Dihydroxyphenylethyleneglycol + NAD+ <=> 3,4-Dihydroxymandelaldehyde + NADH + H+ (R04880, EC 1.1.1.1). Catalysed by alcohol dehydrogenase: OTJ99_000479.
3'-Phosphoadenylyl sulfate <=> Adenylyl sulfate. 3'-Phosphoadenylyl sulfate + H2O <=> Adenylyl sulfate + Orthophosphate (R00508, EC 3.1.3.7). Catalysed by bifunctional oligoribonuclease and PAP phosphatase NrnA: OTJ99_001194.
Raffinose <=> Sucrose. Raffinose + H2O <=> D-Galactose + Sucrose (R01103, EC 3.2.1.22). Catalysed by alpha-galactosidase: OTJ99_002149.
Melibiose <=> D-Glucose. Melibiose + H2O <=> D-Galactose + D-Glucose (R01101, EC 3.2.1.22). Catalysed by alpha-galactosidase: OTJ99_002149.
D-Gal alpha 1->6D-Gal alpha 1->6D-Glucose <=> D-Galactose. D-Gal alpha 1->6D-Gal alpha 1->6D-Glucose + H2O <=> D-Galactose + Melibiose (R05549, EC 3.2.1.22). Catalysed by alpha-galactosidase: OTJ99_002149.
Raffinose <=> Stachyose. Stachyose + H2O <=> Raffinose + D-Galactose (R03634, EC 3.2.1.22). Catalysed by alpha-galactosidase: OTJ99_002149.
sn-Glycerol 3-phosphate <=> Glycerone phosphate. sn-Glycerol 3-phosphate + FAD <=> Glycerone phosphate + FADH2 (R00848, EC 1.1.5.3). Catalysed by glycerol-3-phosphate dehydrogenase: OTJ99_001784.
sn-Glycerol 3-phosphate <=> 1-Acyl-sn-glycerol 3-phosphate. Acyl phosphate + sn-Glycerol 3-phosphate <=> 1-Acyl-sn-glycerol 3-phosphate + Orthophosphate (R12241, EC 2.3.1.275). Catalysed by acyl phosphate:glycerol-3-phosphate acyltransferase: OTJ99_000192, OTJ99_000593, plsY (OTJ99_001959).
1,2-Diacyl-sn-glycerol <=> Phosphatidate. ATP + 1,2-Diacyl-sn-glycerol <=> ADP + Phosphatidate (R02240, EC 2.7.1.107). Catalysed by diacylglycerol kinase (ATP): OTJ99_001457.
N-Acetyl-D-glucosamine 6-phosphate <=> D-Glucosamine 6-phosphate. N-Acetyl-D-glucosamine 6-phosphate + H2O <=> D-Glucosamine 6-phosphate + Acetate (R02059, EC 3.5.1.25). Catalysed by N-acetylglucosamine-6-phosphate deacetylase: nagA (OTJ99_002386).
Lactosylceramide <=> Globotriaosylceramide. H2O + Globotriaosylceramide <=> D-Galactose + Lactosylceramide (R05961, EC 3.2.1.22). Catalysed by alpha-galactosidase: OTJ99_002149.
Globotriaosylceramide <=> Globoside. H2O + Globoside <=> N-Acetyl-D-galactosamine + Globotriaosylceramide (R05963, EC 3.2.1.52). Catalysed by hexosaminidase: OTJ99_002387.
GM3 <=> GM2. GM2 + H2O <=> GM3 + N-Acetyl-D-galactosamine (R06004, EC 3.2.1.52). Catalysed by hexosaminidase: OTJ99_002387.
CDP-diacylglycerol <=> Phosphatidylglycerophosphate. CDP-diacylglycerol + sn-Glycerol 3-phosphate <=> CMP + Phosphatidylglycerophosphate (R01801, EC 2.7.8.5). Catalysed by CDP-diacylglycerol---glycerol-3-phosphate 3-phosphatidyltransferase: pgsA (OTJ99_001129).
Phosphatidylglycerophosphate <=> Phosphatidylglycerol. Phosphatidylglycerophosphate + H2O <=> Phosphatidylglycerol + Orthophosphate (R02029, EC 3.1.3.27). Catalysed by phosphatidylglycerophosphatase: OTJ99_000822.
CDP-diacylglycerol + Phosphatidylglycerol <=> Cardiolipin. Phosphatidylglycerol + CDP-diacylglycerol <=> Cardiolipin + CMP (R02030, EC 2.7.8.41). Catalysed by cardiolipin synthase (CMP-forming): pgsA (OTJ99_001263).
D-Glucose 6-phosphate <=> D-Glucose. ATP + D-Glucose <=> ADP + D-Glucose 6-phosphate (R00299, EC 2.7.1.2). Catalysed by glucokinase: OTJ99_002058.
D-Glucose 6-phosphate <=> D-Fructose 6-phosphate (R00771, EC 5.3.1.9). Catalysed by glucose/mannose-6-phosphate isomerase: OTJ99_000527.
Lactosylceramide sulfate <=> Gangliotriaosylceramide-II3 sulfate. Gangliotriaosylceramide-II3 sulfate + H2O <=> Lactosylceramide sulfate + N-Acetyl-D-galactosamine (R12963, EC 3.2.1.52). Catalysed by hexosaminidase: OTJ99_002387.
L-Fuculose 1-phosphate <=> Glycerone phosphate. L-Fuculose 1-phosphate <=> Glycerone phosphate + (S)-Lactaldehyde (R02262, EC 4.1.2.17). Catalysed by L-fuculose-phosphate aldolase: OTJ99_000318.
4-Hydroxy-2-oxoglutarate <=> Glyoxylate. 4-Hydroxy-2-oxoglutarate <=> Pyruvate + Glyoxylate (R00470, EC 4.1.3.42). Catalysed by 2-dehydro-3-deoxyphosphogluconate aldolase / (4S)-4-hydroxy-2-oxoglutarate aldolase: OTJ99_002195.
ITP <=> IMP. ITP + H2O <=> IMP + Diphosphate (R00720, EC 3.6.1.66). Catalysed by XTP/dITP diphosphohydrolase: OTJ99_000755; nucleoside triphosphate diphosphatase: mazG.
Ethanol <=> Acetaldehyde. Ethanol + NAD+ <=> Acetaldehyde + NADH + H+ (R00754, EC 1.1.1.1). Catalysed by alcohol dehydrogenase: OTJ99_000479.
D-Sorbitol <=> D-Fructose. D-Sorbitol + NAD+ <=> D-Fructose + NADH + H+ (R00875, EC 1.1.1.14). Catalysed by L-iditol 2-dehydrogenase: OTJ99_000572.
ADP-ribose <=> D-Ribose 5-phosphate. ADP-ribose + H2O <=> AMP + D-Ribose 5-phosphate (R01054, EC 3.6.1.13, 3.6.1.-). Catalysed by ADP-ribose diphosphatase: OTJ99_001386.
O-Acetyl-L-homoserine <=> L-Homocysteine. O-Acetyl-L-homoserine + Hydrogen sulfide <=> L-Homocysteine + Acetate (R01287, EC 2.5.1.49). Catalysed by O-acetylhomoserine (thiol)-lyase: OTJ99_001714.
D-Xylose <=> D-Xylulose (R01432, EC 5.3.1.5). Catalysed by xylose isomerase: OTJ99_002083.
(R)-S-Lactoylglutathione <=> (R)-Lactate. (R)-S-Lactoylglutathione + H2O <=> Glutathione + (R)-Lactate (R01736, EC 3.1.2.6). Catalysed by hydroxyacylglutathione hydrolase: OTJ99_000771.
O-Acetyl-L-homoserine <=> L-Homoserine. Acetyl-CoA + L-Homoserine <=> CoA + O-Acetyl-L-homoserine (R01776, EC 2.3.1.31). Catalysed by homoserine O-acetyltransferase/O-succinyltransferase: OTJ99_001713.
O-Acetyl-L-homoserine <=> L-Homocysteine. O-Acetyl-L-homoserine + Thiosulfate + Thioredoxin + H+ <=> L-Homocysteine + Sulfite + Thioredoxin disulfide + Acetate (R02026). Catalysed by O-acetylhomoserine (thiol)-lyase: OTJ99_001714.
Nicotinamide-beta-riboside <=> Nicotinamide. Nicotinamide-beta-riboside + Orthophosphate <=> Nicotinamide + alpha-D-Ribose 1-phosphate (R02294, EC 2.4.2.1). Catalysed by purine-nucleoside phosphorylase: OTJ99_000940.
Nicotinamide D-ribonucleotide <=> NAD+. NAD+ + H2O <=> AMP + Nicotinamide D-ribonucleotide (R00103, EC 3.6.1.9). Catalysed by nucleoside triphosphate diphosphatase: mazG.
Nicotinamide D-ribonucleotide <=> NAD+. ATP + Nicotinamide D-ribonucleotide <=> Diphosphate + NAD+ (R00137, EC 2.7.7.18). Catalysed by nicotinate-nucleotide adenylyltransferase: nadD.
Deoxycytidine <=> Deoxyuridine. Deoxycytidine + H2O <=> Deoxyuridine + Ammonia (R02485, EC 3.5.4.5). Catalysed by cytidine deaminase: cdd.
Deoxyuridine <=> Uracil. Deoxyuridine + Orthophosphate <=> Uracil + 2-Deoxy-D-ribose 1-phosphate (R02484, EC 2.4.2.2, 2.4.2.1). Catalysed by pyrimidine-nucleoside phosphorylase: OTJ99_000937; purine-nucleoside phosphorylase: OTJ99_000940.
beta-D-Fructose 6-phosphate <=> alpha-D-Glucose 6-phosphate. alpha-D-Glucose 6-phosphate <=> beta-D-Fructose 6-phosphate (R02740, EC 5.3.1.9). Catalysed by glucose/mannose-6-phosphate isomerase: OTJ99_000527.
2-Deoxy-D-ribose 1-phosphate <=> 2-Deoxy-D-ribose 5-phosphate (R02749, EC 5.4.2.7). Catalysed by phosphopentomutase: OTJ99_000939.
2-Deoxy-D-ribose 5-phosphate <=> D-Glyceraldehyde 3-phosphate. 2-Deoxy-D-ribose 5-phosphate <=> D-Glyceraldehyde 3-phosphate + Acetaldehyde (R01066, EC 4.1.2.4). Catalysed by deoxyribose-phosphate aldolase: deoC (OTJ99_000938).
3-Oxoacyl-[acyl-carrier protein] <=> (3R)-3-Hydroxyacyl-[acyl-carrier protein]. (3R)-3-Hydroxyacyl-[acyl-carrier protein] + NADP+ <=> 3-Oxoacyl-[acyl-carrier protein] + NADPH + H+ (R02767, EC 1.1.1.100). Catalysed by 3-oxoacyl-[acyl-carrier protein] reductase: fabG.
(3R)-3-Hydroxyacyl-[acyl-carrier protein] <=> trans-2,3-Dehydroacyl-[acyl-carrier protein]. (3R)-3-Hydroxyacyl-[acyl-carrier protein] <=> trans-2,3-Dehydroacyl-[acyl-carrier protein] + H2O (R10208, EC 4.2.1.59). Catalysed by 3-hydroxyacyl-[acyl-carrier-protein] dehydratase: fabZ.
UDP-N-acetylmuramoyl-L-alanine <=> UDP-N-acetylmuramoyl-L-alanyl-D-glutamate. ATP + UDP-N-acetylmuramoyl-L-alanine + D-Glutamate <=> ADP + Orthophosphate + UDP-N-acetylmuramoyl-L-alanyl-D-glutamate (R02783, EC 6.3.2.9). Catalysed by UDP-N-acetylmuramoylalanine--D-glutamate ligase: murD (OTJ99_001930).
UDP-N-acetylmuramoyl-L-alanyl-gamma-D-glutamyl-L-lysine <=> UDPMurNAc(oyl-L-Ala-D-gamma-Glu-L-Lys-D-Ala-D-Ala). ATP + UDP-N-acetylmuramoyl-L-alanyl-gamma-D-glutamyl-L-lysine + D-Alanyl-D-alanine <=> ADP + Orthophosphate + UDPMurNAc(oyl-L-Ala-D-gamma-Glu-L-Lys-D-Ala-D-Ala) (R04573, EC 6.3.2.10). Catalysed by UDP-N-acetylmuramoyl-tripeptide--D-alanyl-D-alanine ligase: murF.
UDPMurNAc(oyl-L-Ala-D-gamma-Glu-L-Lys-D-Ala-D-Ala) <=> MurAc(oyl-L-Ala-D-gamma-Glu-L-Lys-D-Ala-D-Ala)-diphospho-undecaprenol. UDPMurNAc(oyl-L-Ala-D-gamma-Glu-L-Lys-D-Ala-D-Ala) + di-trans,poly-cis-Undecaprenyl phosphate <=> UMP + MurAc(oyl-L-Ala-D-gamma-Glu-L-Lys-D-Ala-D-Ala)-diphospho-undecaprenol (R05629, EC 2.7.8.13). Catalysed by phospho-N-acetylmuramoyl-pentapeptide-transferase: mraY.
MurAc(oyl-L-Ala-D-gamma-Glu-L-Lys-D-Ala-D-Ala)-diphospho-undecaprenol <=> Undecaprenyl-diphospho-N-acetylmuramoyl-(N-acetylglucosamine)-L-alanyl-gamma-D-glutamyl-L-lysyl-D-alanyl-D-alanine. MurAc(oyl-L-Ala-D-gamma-Glu-L-Lys-D-Ala-D-Ala)-diphospho-undecaprenol + UDP-N-acetyl-alpha-D-glucosamine <=> Undecaprenyl-diphospho-N-acetylmuramoyl-(N-acetylglucosamine)-L-alanyl-gamma-D-glutamyl-L-lysyl-D-alanyl-D-alanine + UDP (R05662, EC 2.4.1.227). Catalysed by UDP-N-acetylglucosamine--N-acetylmuramyl-(pentapeptide) pyrophosphoryl-undecaprenol N-acetylglucosamine transferase: murG.
Undecaprenyl-diphospho-N-acetylmuramoyl-(N-acetylglucosamine)-L-alanyl-gamma-D-glutamyl-L-lysyl-D-alanyl-D-alanine <=> Undecaprenyl-diphospho-N-acetylmuramoyl-(N-acetylglucosamine)-L-alanyl-D-isoglutaminyl-L-lysyl-D-alanyl-D-alanine. ATP + Undecaprenyl-diphospho-N-acetylmuramoyl-(N-acetylglucosamine)-L-alanyl-gamma-D-glutamyl-L-lysyl-D-alanyl-D-alanine + Ammonia <=> ADP + Orthophosphate + Undecaprenyl-diphospho-N-acetylmuramoyl-(N-acetylglucosamine)-L-alanyl-D-isoglutaminyl-L-lysyl-D-alanyl-D-alanine (R05030, EC 6.3.5.13). Catalysed by lipid II isoglutaminyl synthase (glutamine-hydrolysing): OTJ99_000928; lipid II isoglutaminyl synthase (glutamine-hydrolysing): OTJ99_000927.
XTP <=> Xanthosine 5'-phosphate. XTP + H2O <=> Xanthosine 5'-phosphate + Diphosphate (R02720, EC 3.6.1.66). Catalysed by XTP/dITP diphosphohydrolase: OTJ99_000755.
Pantetheine <=> Pantetheine 4'-phosphate. ATP + Pantetheine <=> ADP + Pantetheine 4'-phosphate (R02971, EC 2.7.1.33). Catalysed by type III pantothenate kinase: OTJ99_002086.
3-Mercaptolactate <=> Mercaptopyruvate. 3-Mercaptolactate + NAD+ <=> Mercaptopyruvate + NADH + H+ (R03104, EC 1.1.1.27). Catalysed by L-lactate dehydrogenase: OTJ99_000794.
UDP-N-acetylmuramoyl-L-alanine <=> UDP-N-acetylmuramate. ATP + UDP-N-acetylmuramate + L-Alanine <=> ADP + Orthophosphate + UDP-N-acetylmuramoyl-L-alanine (R03193, EC 6.3.2.8). Catalysed by UDP-N-acetylmuramate--alanine ligase: murC (OTJ99_002206).
2',3'-Cyclic AMP <=> 3'-AMP. 2',3'-Cyclic AMP + H2O <=> 3'-AMP (R03537, EC 3.1.4.16). Catalysed by 2',3'-cyclic-nucleotide 2'-phosphodiesterase: OTJ99_001134.
2',3'-Cyclic UMP <=> 3'-UMP. 2',3'-Cyclic UMP + H2O <=> 3'-UMP (R03538, EC 3.1.4.16). Catalysed by 2',3'-cyclic-nucleotide 2'-phosphodiesterase: OTJ99_001134.
Carbamate <=> Carbamoyl phosphate. ATP + Carbamate <=> ADP + Carbamoyl phosphate (R01395, EC 6.3.5.5). Catalysed by carbamoyl-phosphate synthase large subunit: carB; carbamoyl-phosphate synthase small subunit: carA.
D-Allose 6-phosphate <=> D-Allulose 6-phosphate (R09030, EC 5.3.1.6). Catalysed by ribose 5-phosphate isomerase B: rpiB.
Glutaminyl-tRNA <=> L-Glutamyl-tRNA(Gln). Glutaminyl-tRNA + L-Glutamate + Orthophosphate + ADP <=> L-Glutamyl-tRNA(Gln) + L-Glutamine + ATP + H2O (R03905, EC 6.3.5.7). Catalysed by aspartyl-tRNA(Asn)/glutamyl-tRNA(Gln) amidotransferase subunit A: gatA (OTJ99_001945); aspartyl-tRNA(Asn)/glutamyl-tRNA(Gln) amidotransferase subunit B: gatB (OTJ99_001944); aspartyl-tRNA(Asn)/glutamyl-tRNA(Gln) amidotransferase subunit C: gatC (OTJ99_001946).
L-Glutamyl-tRNA(Gln) <=> L-Glutamate. ATP + L-Glutamate + tRNA(Gln) <=> AMP + Diphosphate + L-Glutamyl-tRNA(Gln) (R03651, EC 6.1.1.24). Catalysed by nondiscriminating glutamyl-tRNA synthetase: gltX.
2',3'-Cyclic CMP <=> 3'-CMP. 2',3'-Cyclic CMP + H2O <=> 3'-CMP (R03929, EC 3.1.4.16). Catalysed by 2',3'-cyclic-nucleotide 2'-phosphodiesterase: OTJ99_001134.
Globoside <=> alpha-D-Galactosyl-(1->4)-beta-D-galactosyl-(1->4)-beta-D-glucosyl-(1<->1)-ceramide. alpha-D-Galactosyl-(1->4)-beta-D-galactosyl-(1->4)-beta-D-glucosyl-(1<->1)-ceramide + N-Acetyl-D-galactosamine <=> Globoside + H2O (R04184, EC 3.2.1.52). Catalysed by hexosaminidase: OTJ99_002387.
alpha-D-Galactosyl-(1->4)-beta-D-galactosyl-(1->4)-beta-D-glucosyl-(1<->1)-ceramide <=> Lactosylceramide. alpha-D-Galactosyl-(1->4)-beta-D-galactosyl-(1->4)-beta-D-glucosyl-(1<->1)-ceramide + H2O <=> D-Galactose + Lactosylceramide (R03618, EC 3.2.1.22). Catalysed by alpha-galactosidase: OTJ99_002149.
N-Acetyl-D-galactosaminyl-(N-acetylneuraminyl)-D-galactosyl-D-glucosylceramide <=> GM3. N-Acetyl-D-galactosaminyl-(N-acetylneuraminyl)-D-galactosyl-D-glucosylceramide + H2O <=> GM3 + N-Acetyl-D-galactosamine (R04586, EC 3.2.1.52). Catalysed by hexosaminidase: OTJ99_002387.
Selenohomocysteine <=> L-Selenomethionine. Selenohomocysteine + 5-Methyltetrahydropteroyltri-L-glutamate <=> L-Selenomethionine + Tetrahydropteroyltri-L-glutamate (R09365, EC 2.1.1.13, 2.1.1.14). Catalysed by 5-methyltetrahydrofolate--homocysteine methyltransferase: OTJ99_001962; 5-methyltetrahydropteroyltriglutamate--homocysteine methyltransferase: metE; methionine synthase / methylenetetrahydrofolate reductase (NADH): OTJ99_000490.
L-Selenomethionine <=> Selenomethionyl-tRNA(Met). ATP + L-Selenomethionine + tRNA(Met) <=> AMP + Diphosphate + Selenomethionyl-tRNA(Met) (R04773, EC 6.1.1.10). Catalysed by methionyl-tRNA synthetase: metG (OTJ99_002344).
GA2 <=> Lactosylceramide. GA2 + H2O <=> Lactosylceramide + N-Acetyl-D-galactosamine (R03492, EC 3.2.1.52). Catalysed by hexosaminidase: OTJ99_002387.
2',3'-Cyclic GMP <=> Guanosine 3'-phosphate. 2',3'-Cyclic GMP + H2O <=> Guanosine 3'-phosphate (R05135, EC 3.1.4.16). Catalysed by 2',3'-cyclic-nucleotide 2'-phosphodiesterase: OTJ99_001134.
trans-3-Chloroallyl aldehyde <=> trans-3-Chloro-2-propene-1-ol. trans-3-Chloro-2-propene-1-ol + NAD+ <=> trans-3-Chloroallyl aldehyde + NADH + H+ (R05233, EC 1.1.1.1). Catalysed by alcohol dehydrogenase: OTJ99_000479.
cis-3-Chloroallyl aldehyde <=> cis-3-Chloro-2-propene-1-ol. cis-3-Chloro-2-propene-1-ol + NAD+ <=> cis-3-Chloroallyl aldehyde + NADH + H+ (R05234, EC 1.1.1.1). Catalysed by alcohol dehydrogenase: OTJ99_000479.
Linamarin <=> Acetone cyanohydrin. Linamarin + H2O <=> Acetone cyanohydrin + beta-D-Glucose (R10040, EC 3.2.1.21). Catalysed by beta-glucosidase: OTJ99_002175; beta-glucosidase: OTJ99_002165.
(S)-2-Aminobutanoate <=> 2-Oxobutanoate. (S)-2-Aminobutanoate + 2-Oxoglutarate <=> 2-Oxobutanoate + L-Glutamate (R10991, EC 2.6.1.42). Catalysed by branched-chain amino acid aminotransferase: ilvE.
Isomaltose <=> D-Glucose. Isomaltose + H2O <=> alpha-D-Glucose + D-Glucose (R01718, EC 3.2.1.10). Catalysed by oligo-1,6-glucosidase: OTJ99_000191.
Acyl-[acyl-carrier protein] <=> Acyl phosphate. Acyl-[acyl-carrier protein] + Orthophosphate <=> Acyl phosphate + Acyl-carrier protein (R12240, EC 2.3.1.274). Catalysed by phosphate acyltransferase: plsX (OTJ99_001680).
Daidzin <=> Daidzein. Daidzin + H2O <=> Daidzein + beta-D-Glucose (R13051, EC 3.2.1.21). Catalysed by beta-glucosidase: OTJ99_002175; beta-glucosidase: OTJ99_002165.
Acyl-[acyl-carrier protein] + Malonyl-[acyl-carrier protein] <=> 3-Oxoacyl-[acyl-carrier protein] + CO2 + Acyl-carrier protein (R02768, EC 2.3.1.179). Catalysed by 3-oxoacyl-[acyl-carrier-protein] synthase II: fabF.

Other genes on the map:
atpF (OTJ99_001294): F-type H+-transporting ATPase subunit b [K02109]
atpE (OTJ99_001293): F-type H+-transporting ATPase subunit c [K02110]
atpA (OTJ99_001296): F0F1 ATP synthase subunit alpha [K02111; EC 7.1.2.2, 7.2.2.1]
atpD (OTJ99_001298): F0F1 ATP synthase subunit beta [K02112; EC 7.1.2.2, 7.2.2.1]
atpH (OTJ99_001295): F-type H+-transporting ATPase subunit delta [K02113]
atpC (OTJ99_001299): F-type H+-transporting ATPase subunit epsilon [K02114]
atpG (OTJ99_001297): F-type H+-transporting ATPase subunit gamma [K02115]
OTJ99_000219: PBP1A family penicillin-binding protein [K05366; EC 2.4.99.28, 3.4.16.4]
OTJ99_002184: PBP1A family penicillin-binding protein [K05366; EC 2.4.99.28, 3.4.16.4]
mrdA (OTJ99_001428): penicillin-binding protein 2 [K05515; EC 3.4.16.4]
OTJ99_001477: D-alanyl-D-alanine carboxypeptidase [K07258; EC 3.4.16.4]
OTJ99_001934: stage V sporulation protein D [K08384]

This pathway is Metabolic pathways - Caldicellulosiruptor naganoensis.
KEGG pathway cnag01100

Modules complete in this genome:
Lysine biosynthesis, DAP aminotransferase pathway, aspartate => lysine (M00527)
Valine/isoleucine biosynthesis, pyruvate => valine / 2-oxobutanoate => isoleucine (M00019)
Cysteine biosynthesis, serine => cysteine (M00021)
Tryptophan biosynthesis, chorismate => tryptophan (M00023)
Histidine biosynthesis, PRPP => histidine (M00026)
De novo purine biosynthesis, PRPP + glutamine => IMP (M00048)
Polyamine biosynthesis, arginine => agmatine => putrescine => spermidine (M00133)
C1-unit interconversion, prokaryotes (M00140)
Citrate cycle, first carbon oxidation, oxaloacetate => 2-oxoglutarate (M00010)
Glycolysis, core module involving three-carbon compounds (M00002)
PRPP biosynthesis, ribose-5P => PRPP (M00005)
Glycolysis (Embden-Meyerhof pathway), glucose => pyruvate (M00001)
NAD biosynthesis, aspartate => quinolinate => NAD (M00115)
Pentose phosphate pathway, non-oxidative phase, fructose-6P => ribose-5P (M00007)
Proline biosynthesis, glutamate => proline (M00015)
Threonine biosynthesis, aspartate => homoserine => threonine (M00018)
UDP-Gal biosynthesis, Gal => UDP-Gal (M00554)
F-type ATPase, prokaryotes and chloroplasts (M00157)
Phosphate acetyltransferase-acetate kinase pathway, acetyl-CoA => acetate (M00579)
Leucine biosynthesis, 2-oxoisovalerate => 2-oxoisocaproate (M00432)
Pyruvate oxidation, pyruvate => acetyl-CoA (M00307)
Nitrogen fixation, nitrogen => ammonia (M00175)
Arginine biosynthesis, ornithine => arginine (M00844)
Glycogen biosynthesis, glucose-1P => glycogen/starch (M00854)
UDP-GlcNAc biosynthesis, prokaryotes, Fru-6P => UDP-GlcNAc (M00909)
Pyridoxal phosphate biosynthesis, R5P + glyceraldehyde-3P + glutamine => pyridoxal-P (M00916)
UDP-MurNAc biosynthesis, Fru-6P => UDP-MurNAc (M00995)
PreQ1 biosynthesis, GTP => 7-Aminomethyl-7-deazaguanine (M00988)
GDP-Man biosynthesis, Fru-6P => GDP-Man (M01000)

Related pathways:
Glycolysis / Gluconeogenesis; Citrate cycle (TCA cycle); Pentose phosphate pathway; Pentose and glucuronate interconversions; Fructose and mannose metabolism; Galactose metabolism; Fatty acid biosynthesis; Oxidative phosphorylation; Arginine biosynthesis; Purine metabolism; Pyrimidine metabolism; Alanine, aspartate and glutamate metabolism; Glycine, serine and threonine metabolism; Monobactam biosynthesis; Cysteine and methionine metabolism; Valine, leucine and isoleucine degradation; Valine, leucine and isoleucine biosynthesis; Lysine biosynthesis; Arginine and proline metabolism; Carbapenem biosynthesis; Histidine metabolism; Tyrosine metabolism; Phenylalanine metabolism; Tryptophan metabolism; Phenylalanine, tyrosine and tryptophan biosynthesis; Novobiocin biosynthesis; beta-Alanine metabolism; Taurine and hypotaurine metabolism; Selenocompound metabolism; Cyanoamino acid metabolism; D-Amino acid metabolism; Glutathione metabolism; Starch and sucrose metabolism; Other glycan degradation; Amino sugar and nucleotide sugar metabolism; O-Antigen nucleotide sugar biosynthesis; Exopolysaccharide biosynthesis; Peptidoglycan biosynthesis; Teichoic acid biosynthesis; Glycerolipid metabolism; Glycerophospholipid metabolism; Sphingolipid metabolism; Pyruvate metabolism; Chloroalkane and chloroalkene degradation; Naphthalene degradation; Glyoxylate and dicarboxylate metabolism; Nitrotoluene degradation; Propanoate metabolism; Butanoate metabolism; C5-Branched dibasic acid metabolism; One carbon pool by folate; Methane metabolism; Carbon fixation by Calvin cycle; Other carbon fixation pathways; Thiamine metabolism; Riboflavin metabolism; Vitamin B6 metabolism; Nicotinate and nicotinamide metabolism; Pantothenate and CoA biosynthesis; Biotin metabolism; Folate biosynthesis; Porphyrin metabolism; Terpenoid backbone biosynthesis; Nitrogen metabolism; Sulfur metabolism; Degradation of flavonoids; Biosynthesis of various plant secondary metabolites
